AGORA2 Staphylococcus aureus M0877, a genome-scale metabolic model of Staphylococcus aureus M0877: subsystems with one or two reactions

Polycyclic aromatic hydrocarbon degradation
1. Salicylate hydroxylase (EC 1.14.13.1)
   1-Hydroxy-2-naphthoate + 2 proton + Nicotinamide adenine dinucleotide - reduced + O2 → 1,2-Naphthalenediol + Carbon dioxide + Water + Nicotinamide adenine dinucleotide  (cytosol)
   Genes: B466_RS08430
2. salicylate,NADH:oxygen oxidoreductase (1-hydroxylating, decarboxylating), EC 1.14.13.1
   proton + Nicotinamide adenine dinucleotide - reduced + O2 + Salicylic acid, o-Hydroxybenzoic acid → Catechol + Carbon dioxide + Water + Nicotinamide adenine dinucleotide  (cytosol)
   Genes: B466_RS08430

Benzoate degradation
1. 4-oxalocrotonate tautomerase, EC 5.3.2.6
   2-Hydroxymuconate ⇌ 4-Oxalocrotonate  (cytosol)
   Genes: B466_RS12995

Aminobenzoate degradation
1. 4-Nitrophenyl phosphate phosphohydrolase, EC 3.1.3.1, 3.1.3.2, 3.1.3.41
   4-nitrophenyl phosphate(2-) + Water → proton + hydrogenphosphate + 4-Hydroxynitrobenzene, p-Nitrophenol  (cytosol)
   Genes: B466_RS06905
2. Acylamide aminohydrolase, EC 3.5.1.4
   Benzamide + Water → benzoate + Ammonium  (cytosol)
   Genes: B466_RS09790

Methane metabolism
1. D-arabino-3-Hexulose 6-phosphate formaldehyde-lyase, EC 4.1.2.43
   formaldehyde + D-ribulose 5-phosphate(2-) ⇌ D-arabino-6-Phospho-hex-3-ulose  (cytosol)
   Genes: B466_RS16785
2. 6-phospho-3-hexuloisomerase, EC 5.3.1.27
   D-arabino-6-Phospho-hex-3-ulose ⇌ D-Fructose 6-phosphate  (cytosol)
   Genes: B466_RS16780

Oxidative phosphorylation
1. Cytochrome Cbb3 oxidase (Ubiquinol), EC 1.10.3.10
   4 proton [cytosol] + 0.5 O2 [cytosol] + Ubiquinol-8 [cytosol] → Water [cytosol] + 4 proton [extracellular space] + Ubiquinone-8 [cytosol]
   Genes: 1213730.3.2179_12.peg or 1213730.3.2180_11.peg or 1213730.3.2181_9.peg or 1213730.3.2182_10.peg
2. Inorganic Diphosphatase, EC 3.6.1.1
   Water + Diphosphate → proton + 2 hydrogenphosphate  (cytosol)
   Genes: B466_RS10220

tRNA Charging
1. glutamyl-tRNA reductase, EC 1.2.1.70
   L-Glutamyl-tRNA(Glu) + proton + Nicotinamide adenine dinucleotide phosphate - reduced → L-Glutamate 1-semialdehyde + Nicotinamide adenine dinucleotide phosphate + tRNA (Glu)  (cytosol)
   Genes: B466_RS11570
2. Glutamyl-tRNA synthetase, EC 6.1.1.17
   ATP + L-glutamate + tRNA (Glu) → AMP + L-Glutamyl-tRNA(Glu) + Diphosphate  (cytosol)
   Genes: B466_RS17005

Miscellaneous
1. Carboxylic Acid Dissociation, EC 4.2.1.1
   Carbon dioxide + Water ⇌ proton + Bicarbonate  (cytosol)

Selenoamino acid metabolism
1. Cystathionine Gamma-Lyase, EC 4.4.1.1
   Water + selenomethionine ⇌ 2-Oxobutanoate + Methaneselenol + Ammonium  (cytosol)
   Genes: 1213730.3.59.peg

Biosynthesis of siderophore group nonribosomal peptides
1. isochorismatase, EC 3.3.2.1
   Water + Isochorismate → 2,3-Dihydro-2,3-dihydroxybenzoate + Pyruvate  (cytosol)
   Genes: B466_RS06810

Nitrogen metabolism
1. nitric oxide dioxygenase, EC 1.14.12.17
   Nicotinamide adenine dinucleotide - reduced + 2 Nitric oxide + 2 O2 → proton + Nicotinamide adenine dinucleotide + 2 Nitrate  (cytosol)
   Genes: 1213730.3.287_87.peg
2. nitric oxide dioxygenase, EC 1.14.12.17
   Nicotinamide adenine dinucleotide phosphate - reduced + 2 Nitric oxide + 2 O2 → proton + Nicotinamide adenine dinucleotide phosphate + 2 Nitrate  (cytosol)
   Genes: 1213730.3.287_87.peg

Lipoate metabolism
1. RE1944, EC 2.3.1.65
   ATP + Lipoate ⇌ lipoyl-AMP(1-) + Diphosphate  (cytosol)
   Genes: B466_RS05000 or B466_RS15010

Sulfur metabolism
1. sulfite reductase (NADPH2), EC 1.8.1.2
   5 proton + 3 Nicotinamide adenine dinucleotide phosphate - reduced + Sulfite → 3 Water + Hydrogen sulfide + 3 Nicotinamide adenine dinucleotide phosphate  (cytosol)
   Genes: 1213730.3.588_15.peg
2. Thioredoxin reductase (EC 1.8.1.9)
   proton + Nicotinamide adenine dinucleotide phosphate - reduced + Oxidized thioredoxin ⇌ Nicotinamide adenine dinucleotide phosphate + Reduced thioredoxin  (cytosol)
   Genes: B466_RS08085 or B466_RS15830 or B466_RS12440

Others
1. Peptide-methionine thioredoxin-disulfide S-oxidoreductase
   Water + Peptide-L-methionine + Oxidized thioredoxin ⇌ Peptide-L-methionine (R)-S-oxide + Reduced thioredoxin  (cytosol)
   Genes: B466_RS12695